Starch and sucrose metabolism in Escherichia coli 9 1649
Subsystem of AGORA2 Escherichia coli 9 1649, a genome-scale metabolic model of Escherichia coli 9 1649, version 2.01. It holds 27 reactions and 29 genes.

1. 1,4-beta-D-Glucan glucohydrolase (BGLA), EC 3.2.1.21
   cellobiose + H2O => 2 D-glucose  (cytosol)
   Genes: WP_000871488.1

2. beta-glucosidase (methyl-alpha-D-glucoside) (MADGBG), EC 3.2.1.21
   H2O + alpha-Methyl-D-glucoside <=> D-glucose + methanol  (cytosol)
   Genes: WP_000871488.1

3. beta-glucosidase (MBDGBG), EC 3.2.1.21
   H2O + beta-Methylglucoside <=> D-glucose + methanol  (cytosol)
   Genes: WP_000871488.1

4. Maltose phosphorylase (MLTP4), EC 2.4.1.8
   Maltose + phosphate <=> beta D-Glucose 1-phosphate + D-glucose  (cytosol)
   Genes: EC91649_RS09070 and EC91649_RS09070

5. alpha,alpha-Trehalose:orthophosphate beta-D-glucosyltransferase (TREGLUDR2), EC 2.4.1.64
   phosphate + Trehalose <=> beta D-Glucose 1-phosphate + D-glucose  (cytosol)
   Genes: EC91649_RS09070 and EC91649_RS09070

6. Sucrose:sucrose 1F-beta-D-fructosyltransferase (S1FBFRCTSLT)
   2 Sucrose <=> 1F-beta-D-Fructosylsucrose + D-glucose  (cytosol)
   Genes: WP_001298298.1 or EC91649_RS05810

7. beta-glucoside kinase, cellobiose kinase (CELLBK)
   ATP + cellobiose => 6-Phospho-beta-D-glucosyl-(1,4)-D-glucose + ADP + H+  (cytosol)
   Genes: WP_001116598.1 or EC91649_RS12875

8. glycogen synthase (ADPGlc) (GLCS1), EC 2.4.1.21
   ADP alpha-D-glucoside(2-) => ADP + Glycogen + H+  (cytosol)
   Genes: EC91649_RS01580

9. glycogen phosphorylase (GLCP)
   Glycogen + phosphate => D-Glucose 1-phosphate  (cytosol)
   Genes: (EC91649_RS01480 or WP_000081907.1) or (EC91649_RS01575 or WP_000993444.1)

10. 3 phospho D glyceroyl phosphate alpha D glucose 1 phosphate 6 phosphotransferase (G16BPSi)
   3-Phospho-D-glyceroyl phosphate + D-Glucose 1-phosphate => 3-Phospho-D-glycerate + Alpha-D-Glucose 1,6-bisphosphate  (cytosol)
   Genes: EC91649_RS02960

11. D Glucose 1 phosphate D glucose 1 phosphate 6 phosphotransferase irreversible (G1PPTi)
   2 D-Glucose 1-phosphate + H+ => Alpha-D-Glucose 1,6-bisphosphate + D-glucose  (cytosol)
   Genes: WP_001297976.1

12. Maltodextrin phosphorylase (maltopentaose) (MLTP1), EC 2.4.1.1
   maltopentaose + phosphate <=> D-Glucose 1-phosphate + Maltotetraose  (cytosol)
   Genes: EC91649_RS01480 or WP_000081907.1

13. Maltodextrin phosphorylase (maltohexaose) (MLTP2), EC 2.4.1.1
   Maltohexaose + phosphate <=> D-Glucose 1-phosphate + maltopentaose  (cytosol)
   Genes: EC91649_RS01480 or WP_000081907.1

14. Maltodextrin phosphorylase (maltoheptaose) (MLTP3), EC 2.4.1.1
   maltoheptaose + phosphate <=> D-Glucose 1-phosphate + Maltohexaose  (cytosol)
   Genes: EC91649_RS01480 or WP_000081907.1

15. Amylomaltase (maltohexaose) (AMALT4), EC 2.4.1.25
   Maltose + Maltohexaose => D-glucose + maltoheptaose  (cytosol)
   Genes: EC91649_RS01475

16. Amylomaltase (maltopentaose) (AMALT3), EC 2.4.1.25
   Maltose + maltopentaose => D-glucose + Maltohexaose  (cytosol)
   Genes: EC91649_RS01475

17. Amylomaltase (maltotetraose) (AMALT2), EC 2.4.1.25
   Maltose + Maltotetraose => D-glucose + maltopentaose  (cytosol)
   Genes: EC91649_RS01475

18. maltose-6-phosphate hydrolase (MALT6PH), EC 3.2.1.122
   H2O + Maltose 6-phosphate => D-Glucose 6-phosphate + D-glucose  (cytosol)

19. alpha,alpha-trehalose-phosphate synthase (UDP-forming) (TRE6PS), EC 2.4.1.15
   D-Glucose 6-phosphate + UDPglucose => H+ + alpha,alpha-Trehalose 6-phosphate + UDP  (cytosol)
   Genes: EC91649_RS16425

20. trehalose-6-phosphate hydrolase (TRE6PH), EC 3.2.1.93
   H2O + alpha,alpha-Trehalose 6-phosphate => D-Glucose 6-phosphate + D-glucose  (cytosol)
   Genes: EC91649_RS06875

21. trehalose-phosphatase (TRE6PP), EC 3.1.3.12
   H2O + alpha,alpha-Trehalose 6-phosphate => phosphate + Trehalose  (cytosol)
   Genes: EC91649_RS16430

22. maltose trehalose isomerase (MTI), EC 5.4.99.16
   Trehalose <=> Maltose  (cytosol)
   Genes: EC91649_RS21810

23. Amylomaltase (maltotriose) (AMALT1), EC 2.4.1.25
   Maltose + maltotriose => D-glucose + Maltotetraose  (cytosol)
   Genes: EC91649_RS01475

24. Alpha-Glucosidase (MALT), EC 3.2.1.20
   H2O + Maltose => 2 D-glucose  (cytosol)
   Genes: WP_000695434.1 or EC91649_RS11315

25. maltose O-acetyltransferase (MALTATr), EC 2.3.1.79
   Acetyl-CoA + Maltose <=> Acetyl-maltose + CoA  (cytosol)
   Genes: EC91649_RS11595 or WP_000102539.1

26. Alpha, Alpha-Trehalase (TREH), EC 3.2.1.28
   H2O + Trehalose => 2 D-glucose  (cytosol)
   Genes: (WP_000841746.1 or WP_000934214.1 or EC91649_RS13635) or EC91649_RS02075 or (WP_000945910.1 or EC91649_RS14975)

27. UDPglucose Pyrophosphohydrolase (UDPGP), EC 3.6.1.45, 3.6.1.8, 3.6.1.9
   H2O + UDPglucose => D-Glucose 1-phosphate + 2 H+ + UMP  (cytosol)
   Genes: EC91649_RS11705